One subsystem of Lactobacillus rhamnosus strain 526_LRHA (Tjmoutinho/Lactobacillus), a genome-scale metabolic model of Lacticaseibacillus rhamnosus: 8 reactions and 11 genes.
The model file names no subsystems; reactions are grouped by the subsystem or pathway that their identifiers have in BiGG, VMH, KEGG or MetaCyc, so a group may be only a fragment of its pathway.

reaction | equation | compartment | EC | gene rule | PMID
(S)-2-Methyl-3-oxopropanoyl-CoA:pyruvate carboxyltransferase | Pyruvate + D-methylmalonyl-CoA ⇌ Oxaloacetate + Propionyl-CoA | cytosol | 2.1.3.1 | 47715__SBML_DOThSBML_DOT__peg_._3199 | -
Malonyl-CoA:pyruvate carboxytransferase | Pyruvate + Malonyl-CoA ⇌ Acetyl-CoA + Oxaloacetate | cytosol | 2.1.3.1 | 47715__SBML_DOThSBML_DOT__peg_._3199 | -
propanoyl-CoA:formate C-propanoyltransferase | CoA + 2-Oxobutyrate ⇌ Formate + Propionyl-CoA | cytosol | 2.3.1.-, 2.3.1.54 | 47715__SBML_DOThSBML_DOT__peg_._1549 | -
propanoyl-CoA:phosphate propanoyltransferase | Phosphate + Propionyl-CoA ⇌ CoA + Propionyl phosphate | cytosol | 2.3.1.-, 2.3.1.222, 2.3.1.8 | 47715__SBML_DOThSBML_DOT__peg_._2967 | -
ATP:propanoate phosphotransferase | ATP + Propionate ⇌ ADP + Propionyl phosphate | cytosol | 2.7.2.1, 2.7.2.15 | 47715__SBML_DOThSBML_DOT__peg_._1409 or 47715__SBML_DOThSBML_DOT__peg_._93 | -
3-oxopropanoate:NADP+ oxidoreductase (CoA-malonylating) | NADP + CoA + 3-Oxopropanoate ⇌ NADPH + H+ + Malonyl-CoA | cytosol | 1.2.1.-, 1.2.1.18, 1.2.1.75 | 47715__SBML_DOThSBML_DOT__peg_._278 | -
(S)-Methylmalonyl-CoA hydrolase | H2O + D-methylmalonyl-CoA ⇌ CoA + H+ + Methylmalonate | cytosol | 3.1.2.17 | 47715__SBML_DOThSBML_DOT__peg_._2764 | -
2-Hydroxybutyrate:NAD+ oxidoreductase | NAD + 2-Hydroxybutyrate ⇌ NADH + H+ + 2-Oxobutyrate | cytosol | 1.1.1.27 | 47715__SBML_DOThSBML_DOT__peg_._1595 or 47715__SBML_DOThSBML_DOT__peg_._1933 or 47715__SBML_DOThSBML_DOT__peg_._2398 or 47715__SBML_DOThSBML_DOT__peg_._2579 | -

Genes: 47715__SBML_DOThSBML_DOT__peg_._3199, 47715__SBML_DOThSBML_DOT__peg_._1549, 47715__SBML_DOThSBML_DOT__peg_._278, 47715__SBML_DOThSBML_DOT__peg_._2967, 47715__SBML_DOThSBML_DOT__peg_._1409, 47715__SBML_DOThSBML_DOT__peg_._93, 47715__SBML_DOThSBML_DOT__peg_._2764, 47715__SBML_DOThSBML_DOT__peg_._1595, 47715__SBML_DOThSBML_DOT__peg_._1933, 47715__SBML_DOThSBML_DOT__peg_._2398, 47715__SBML_DOThSBML_DOT__peg_._2579

Subsystem: Propanoate metabolism